One subsystem of Gut microbiome atlas model msp_0581, a genome-scale metabolic model of Firmicutes bacterium CAG:212 / [Clostridium] sp. 2789STDY5834871 (metagenomic species pangenome msp_0581): 7 reactions.
The model file names no subsystems; reactions are grouped by the subsystem or pathway that their identifiers have in BiGG, VMH, KEGG or MetaCyc, so a group may be only a fragment of its pathway.

1. Acetyl-CoA:acetyl-CoA C-acetyltransferase, EC 2.3.1.9, 2.3.1.16
   CoA + 3-Oxohexanoyl-CoA → Acetyl-CoA + Butyryl-CoA  (cytosol)

2. Palmitoyl-CoA hydrolase, EC 3.1.2.2, 3.1.2.22
   H2O + Palmitoyl-CoA → CoA + H+ + Palmitate  (cytosol)

3. Octanoyl-CoA:acetyl-CoA C-acyltransferase, EC 2.3.1.16
   CoA + 3-Oxodecanoyl-CoA → Acetyl-CoA + Octanoyl-CoA  (cytosol)

4. myristoyl-CoA:acetylCoA C-myristoyltransferase, EC 2.3.1.16, 2.3.1.155
   CoA + 3-Oxopalmitoyl-CoA → Acetyl-CoA + Myristoyl-CoA  (cytosol)

5. Decanoyl-CoA:acetyl-CoA C-acyltransferase, EC 2.3.1.16
   CoA + 3-Oxododecanoyl-CoA → Acetyl-CoA + Decanoyl-CoA  (cytosol)

6. Hexanoyl-CoA:acetyl-CoA C-acyltransferase, EC 2.3.1.16
   CoA + 3-Oxooctanoyl-CoA → Acetyl-CoA + Hexanoyl-CoA  (cytosol)

7. Lauroyl-CoA:acetyl-CoA C-acyltransferase, EC 2.3.1.16
   CoA + 3-Oxotetradecanoyl-CoA → Acetyl-CoA + Lauroyl-CoA  (cytosol)

Subsystem: Fatty acid elongation